# Biosynthesis of cofactors - Neorickettsia helminthoeca
KEGG pathway nhm01240
Organism: Neorickettsia helminthoeca (Prokaryotes > Bacteria > Alphaproteobacteria > Neorickettsia)
Derived from the reference map by orthology, which does not show that the pathway is active here.
Only part of this genome's gene assignments is listed here.
Class: Pathway map

## Pyrimidine ribonucleotide biosynthesis, UMP => UDP/UTP,CDP/CTP (module M00052, complete in this genome)
1) UMP <=> UDP. ATP + UMP <=> ADP + UDP (R00158, EC 2.7.4.22). Catalysed by uridylate kinase: pyrH (NHE_0903).
2) UDP <=> UTP. ATP + UDP <=> ADP + UTP (R00156, EC 2.7.4.6). Catalysed by nucleoside-diphosphate kinase: ndk (NHE_0540).
3) UTP => CTP. ATP + UTP + Ammonia <=> ADP + Orthophosphate + CTP (R00571, EC 6.3.4.2). Catalysed by CTP synthase: pyrG (NHE_0833). Alternatively: ATP + UTP + L-Glutamine + H2O <=> ADP + Orthophosphate + CTP + L-Glutamate (R00573, EC 6.3.4.2). Catalysed by CTP synthase: pyrG.
4) CTP <=> CDP. ATP + CDP <=> ADP + CTP (R00570, EC 2.7.4.6). Catalysed by nucleoside-diphosphate kinase: ndk.

## Biotin biosynthesis, pimeloyl-ACP/CoA => biotin (module M00123, complete in this genome)
1) Pimeloyl-[acyl-carrier protein] => 8-Amino-7-oxononanoate. Pimeloyl-[acyl-carrier protein] + L-Alanine <=> 8-Amino-7-oxononanoate + Acyl-carrier protein + CO2 (R10124, EC 2.3.1.47). Catalysed by 8-amino-7-oxononanoate synthase: NHE_0587.
2) New starting compound: Pimeloyl-CoA => 8-Amino-7-oxononanoate. Pimeloyl-CoA + L-Alanine <=> 8-Amino-7-oxononanoate + CoA + CO2 (R03210, EC 2.3.1.47). Catalysed by 8-amino-7-oxononanoate synthase: NHE_0587.
3) 8-Amino-7-oxononanoate => 7,8-Diaminononanoate. S-Adenosyl-L-methionine + 8-Amino-7-oxononanoate <=> S-Adenosyl-4-methylthio-2-oxobutanoate + 7,8-Diaminononanoate (R03231, EC 2.6.1.62). Catalysed by adenosylmethionine---8-amino-7-oxononanoate aminotransferase: bioA (NHE_0592).
4) 7,8-Diaminononanoate => Dethiobiotin. ATP + 7,8-Diaminononanoate + CO2 <=> ADP + Orthophosphate + Dethiobiotin (R03182, EC 6.3.3.3). Catalysed by dethiobiotin synthetase: bioD (NHE_0591).
5) Dethiobiotin => Biotin. Dethiobiotin + Sulfur donor + 2 S-Adenosyl-L-methionine + 2 e- + 2 H+ <=> Biotin + 2 L-Methionine + 2 5'-Deoxyadenosine (R01078, EC 2.8.1.6). Catalysed by biotin synthase: bioB (NHE_0585).

## Adenine ribonucleotide biosynthesis, IMP => ADP,ATP (module M00049, complete in this genome)
1) IMP => N6-(1,2-Dicarboxyethyl)-AMP. GTP + IMP + L-Aspartate <=> GDP + Orthophosphate + N6-(1,2-Dicarboxyethyl)-AMP (R01135, EC 6.3.4.4). Catalysed by adenylosuccinate synthase: purA (NHE_0207).
2) N6-(1,2-Dicarboxyethyl)-AMP => AMP. N6-(1,2-Dicarboxyethyl)-AMP <=> Fumarate + AMP (R01083, EC 4.3.2.2). Catalysed by adenylosuccinate lyase: purB (NHE_0063).
3) AMP => ADP. ATP + AMP <=> 2 ADP (R00127, EC 2.7.4.3). Catalysed by adenylate kinase: NHE_0269.
4) ADP => ATP. ATP + NDP <=> ADP + Nucleoside triphosphate (R00331, EC 2.7.4.6). Catalysed by nucleoside-diphosphate kinase: ndk.

## Lipoic acid biosynthesis, plants and bacteria, octanoyl-ACP => dihydrolipoyl-E2/H (module M00881, complete in this genome)
1) Octanoyl-[acp] => [Lipoyl-carrier protein E2]-N6-octanoyl-L-lysine. Octanoyl-[acp] + Lipoyl-carrier protein E2 <=> [Lipoyl-carrier protein E2]-N6-octanoyl-L-lysine + Acyl-carrier protein (R12427, EC 2.3.1.181). Catalysed by lipoyl(octanoyl) transferase: lipB (NHE_0094).
2) [Lipoyl-carrier protein E2]-N6-octanoyl-L-lysine => Enzyme N6-(dihydrolipoyl)lysine. [Lipoyl-carrier protein E2]-N6-octanoyl-L-lysine + [Fe-S] cluster scaffold protein carrying a [4Fe-4S]2+ cluster + 2 S-Adenosyl-L-methionine + 2 Reduced [2Fe-2S] ferredoxin + 8 H+ <=> Enzyme N6-(dihydrolipoyl)lysine + [Fe-S] cluster scaffold protein + 2 Hydrogen sulfide + 4 Fe2+ + 2 L-Methionine + 2 5'-Deoxyadenosine + 2 Oxidized [2Fe-2S] ferredoxin (R12423, EC 2.8.1.8). Catalysed by lipoyl synthase: lipA (NHE_0308).
3) From the substrate of step 1: Octanoyl-[acp] => [Glycine cleavage system H]-N6-octanoyl-L-lysine. Octanoyl-[acp] + Glycine cleavage system H <=> [Glycine cleavage system H]-N6-octanoyl-L-lysine + Acyl-carrier protein (R12428, EC 2.3.1.181). Catalysed by lipoyl(octanoyl) transferase: lipB.
4) [Glycine cleavage system H]-N6-octanoyl-L-lysine => Dihydrolipoylprotein. [Glycine cleavage system H]-N6-octanoyl-L-lysine + [Fe-S] cluster scaffold protein carrying a [4Fe-4S]2+ cluster + 2 S-Adenosyl-L-methionine + 2 Reduced [2Fe-2S] ferredoxin + 8 H+ <=> Dihydrolipoylprotein + [Fe-S] cluster scaffold protein + 2 Hydrogen sulfide + 4 Fe2+ + 2 L-Methionine + 2 5'-Deoxyadenosine + 2 Oxidized [2Fe-2S] ferredoxin (R12424, EC 2.8.1.8). Catalysed by lipoyl synthase: lipA.

## Glutathione biosynthesis, glutamate => glutathione (module M00118, complete in this genome)
1) L-Glutamate => gamma-L-Glutamyl-L-cysteine. ATP + L-Glutamate + L-Cysteine <=> ADP + Orthophosphate + gamma-L-Glutamyl-L-cysteine (R00894, EC 6.3.2.2). Catalysed by glutamate---cysteine ligase: gshA (NHE_0290).
2) gamma-L-Glutamyl-L-cysteine => Glutathione. ATP + gamma-L-Glutamyl-L-cysteine + Glycine <=> ADP + Orthophosphate + Glutathione (R00497, EC 6.3.2.3). Catalysed by glutathione synthase: NHE_0171.

## Pimeloyl-ACP biosynthesis, BioC-BioH pathway, malonyl-ACP => pimeloyl-ACP (module M00572, partly present)
1) Malonyl-[acyl-carrier protein] => Malonyl-[acp] methyl ester. S-Adenosyl-L-methionine + Malonyl-[acyl-carrier protein] <=> S-Adenosyl-L-homocysteine + Malonyl-[acp] methyl ester (R09543, EC 2.1.1.197). Catalysed by malonyl-CoA O-methyltransferase: NHE_0590.
2) Malonyl-[acp] methyl ester => 3-Ketoglutaryl-[acp] methyl ester. Malonyl-[acp] methyl ester + Malonyl-[acyl-carrier protein] <=> 3-Ketoglutaryl-[acp] methyl ester + CO2 + Acyl-carrier protein (R10115, EC 2.3.1.179). Catalysed by 3-oxoacyl-[acyl-carrier-protein] synthase II: fabF (NHE_0424).
3) 3-Ketoglutaryl-[acp] methyl ester => 3-Hydroxyglutaryl-[acp] methyl ester. 3-Ketoglutaryl-[acp] methyl ester + NADPH + H+ <=> 3-Hydroxyglutaryl-[acp] methyl ester + NADP+ (R10116, EC 1.1.1.100). Catalysed by 3-oxoacyl-[acyl-carrier protein] reductase: fabG (NHE_0629).
4) 3-Hydroxyglutaryl-[acp] methyl ester => Enoylglutaryl-[acp] methyl ester. 3-Hydroxyglutaryl-[acp] methyl ester <=> Enoylglutaryl-[acp] methyl ester + H2O (R10117, EC 4.2.1.59). Catalysed by 3-hydroxyacyl-[acyl-carrier-protein] dehydratase: fabZ (NHE_0626).
5) Enoylglutaryl-[acp] methyl ester => Glutaryl-[acp] methyl ester. Enoylglutaryl-[acp] methyl ester + NADPH + H+ <=> Glutaryl-[acp] methyl ester + NADP+ (R10118, EC 1.3.1.10). Catalysed by enoyl-[acyl-carrier protein] reductase I: fabI (NHE_0045).
6) Glutaryl-[acp] methyl ester => 3-Ketopimeloyl-[acp] methyl ester. Glutaryl-[acp] methyl ester + Malonyl-[acyl-carrier protein] <=> 3-Ketopimeloyl-[acp] methyl ester + CO2 + Acyl-carrier protein (R10119, EC 2.3.1.179). Catalysed by 3-oxoacyl-[acyl-carrier-protein] synthase II: fabF.
7) 3-Ketopimeloyl-[acp] methyl ester => 3-Hydroxypimeloyl-[acp] methyl ester. 3-Ketopimeloyl-[acp] methyl ester + NADPH + H+ <=> 3-Hydroxypimeloyl-[acp] methyl ester + NADP+ (R10120, EC 1.1.1.100). Catalysed by 3-oxoacyl-[acyl-carrier protein] reductase: fabG.
8) 3-Hydroxypimeloyl-[acp] methyl ester => Enoylpimeloyl-[acp] methyl ester. 3-Hydroxypimeloyl-[acp] methyl ester <=> Enoylpimeloyl-[acp] methyl ester + H2O (R10121, EC 4.2.1.59). Catalysed by 3-hydroxyacyl-[acyl-carrier-protein] dehydratase: fabZ.
9) Enoylpimeloyl-[acp] methyl ester => Pimeloyl-[acyl-carrier protein] methyl ester. Enoylpimeloyl-[acp] methyl ester + NADPH + H+ <=> Pimeloyl-[acyl-carrier protein] methyl ester + NADP+ (R10122, EC 1.3.1.10). Catalysed by enoyl-[acyl-carrier protein] reductase I: fabI.
10) Pimeloyl-[acyl-carrier protein] methyl ester => Pimeloyl-[acyl-carrier protein]. Reaction R09725.

## Riboflavin biosynthesis, plants and bacteria, GTP => riboflavin/FMN/FAD (module M00125, partly present)
1) GTP => 2,5-Diamino-6-(5-phospho-D-ribosylamino)pyrimidin-4(3H)-one. GTP + 4 H2O <=> Formate + 2,5-Diamino-6-(5-phospho-D-ribosylamino)pyrimidin-4(3H)-one + 2 Orthophosphate (R00425, EC 3.5.4.25). Catalysed by GTP cyclohydrolase II: ribA (NHE_0706).
2) 2,5-Diamino-6-(5-phospho-D-ribosylamino)pyrimidin-4(3H)-one => 5-Amino-6-(5'-phosphoribosylamino)uracil. 2,5-Diamino-6-(5-phospho-D-ribosylamino)pyrimidin-4(3H)-one + H2O <=> 5-Amino-6-(5'-phosphoribosylamino)uracil + Ammonia (R03459, EC 3.5.4.26). Catalysed by diaminohydroxyphosphoribosylaminopyrimidine deaminase / 5-amino-6-(5-phosphoribosylamino)uracil reductase: ribD (NHE_0473).
3) 5-Amino-6-(5'-phosphoribosylamino)uracil => 5-Amino-6-(5'-phospho-D-ribitylamino)uracil. 5-Amino-6-(5'-phospho-D-ribitylamino)uracil + NADP+ <=> 5-Amino-6-(5'-phosphoribosylamino)uracil + NADPH + H+ (R03458, EC 1.1.1.193). Catalysed by diaminohydroxyphosphoribosylaminopyrimidine deaminase / 5-amino-6-(5-phosphoribosylamino)uracil reductase: ribD.
4) 5-Amino-6-(5'-phospho-D-ribitylamino)uracil => 5-Amino-6-(1-D-ribitylamino)uracil. Reaction R07280.
5) New starting compound: D-Ribulose 5-phosphate => L-3,4-Dihydroxybutan-2-one 4-phosphate. D-Ribulose 5-phosphate <=> L-3,4-Dihydroxybutan-2-one 4-phosphate + Formate (R07281, EC 4.1.99.12). Catalysed by 3,4-dihydroxy 2-butanone 4-phosphate synthase: NHE_0620.
6) 5-Amino-6-(1-D-ribitylamino)uracil + L-3,4-Dihydroxybutan-2-one 4-phosphate => 6,7-Dimethyl-8-(D-ribityl)lumazine. 5-Amino-6-(1-D-ribitylamino)uracil + L-3,4-Dihydroxybutan-2-one 4-phosphate <=> 6,7-Dimethyl-8-(D-ribityl)lumazine + 2 H2O + Orthophosphate (R04457, EC 2.5.1.78). Catalysed by 6,7-dimethyl-8-ribityllumazine synthase: ribH (NHE_0383).
7) 6,7-Dimethyl-8-(D-ribityl)lumazine => Riboflavin. 2 6,7-Dimethyl-8-(D-ribityl)lumazine <=> Riboflavin + 5-Amino-6-(1-D-ribitylamino)uracil (R00066, EC 2.5.1.9). Catalysed by riboflavin synthase: ribE (NHE_0813).
8) Riboflavin => FMN. ATP + Riboflavin <=> ADP + FMN (R00549, EC 2.7.1.26). Catalysed by riboflavin kinase / FMN adenylyltransferase: ribF (NHE_0040).
9) FMN => FAD. ATP + FMN <=> Diphosphate + FAD (R00161, EC 2.7.7.2). Catalysed by riboflavin kinase / FMN adenylyltransferase: ribF.

## Heme biosynthesis, plants and bacteria, glutamate => heme (module M00121, partly present)
1) L-Glutamate => L-Glutamyl-tRNA(Glu). tRNA(Glu) + L-Glutamate + ATP <=> L-Glutamyl-tRNA(Glu) + Diphosphate + AMP (R05578, EC 6.1.1.17). Catalysed by glutamyl-tRNA synthetase: NHE_0492, NHE_0698.
2) L-Glutamyl-tRNA(Glu) => (S)-4-Amino-5-oxopentanoate. Reaction R04109.
3) (S)-4-Amino-5-oxopentanoate => 5-Aminolevulinate. Reaction R02272.
4) 5-Aminolevulinate => Porphobilinogen. 2 5-Aminolevulinate <=> Porphobilinogen + 2 H2O (R00036, EC 4.2.1.24). Catalysed by porphobilinogen synthase: NHE_0376.
5) Porphobilinogen => Hydroxymethylbilane. 4 Porphobilinogen + H2O <=> Hydroxymethylbilane + 4 Ammonia (R00084, EC 2.5.1.61). Catalysed by hydroxymethylbilane synthase: hemC (NHE_0366).
6) Hydroxymethylbilane => Uroporphyrinogen III. Hydroxymethylbilane <=> Uroporphyrinogen III + H2O (R03165, EC 4.2.1.75). Catalysed by uroporphyrinogen-III synthase: NHE_0414.
7) Uroporphyrinogen III => Coproporphyrinogen III. Uroporphyrinogen III <=> Coproporphyrinogen III + 4 CO2 (R03197, EC 4.1.1.37). Catalysed by uroporphyrinogen decarboxylase: NHE_0001.
8) Coproporphyrinogen III => Protoporphyrinogen IX. Coproporphyrinogen III + Oxygen <=> Protoporphyrinogen IX + 2 CO2 + 2 H2O (R03220, EC 1.3.3.3). Catalysed by coproporphyrinogen III oxidase: NHE_0425.
9) Protoporphyrinogen IX => Protoporphyrin. Protoporphyrinogen IX + 3 Acceptor <=> Protoporphyrin + 3 Reduced acceptor (R12605, EC 1.3.99.-). Catalysed by protoporphyrinogen IX oxidase: NHE_0338.
10) Protoporphyrin => Heme. Protoporphyrin + Fe2+ <=> Heme + 2 H+ (R00310, EC 4.98.1.1). Catalysed by protoporphyrin/coproporphyrin ferrochelatase: hemH (NHE_0748).

## De novo pyrimidine biosynthesis, glutamine (+ PRPP) => UMP (module M00051, partly present)
1) L-Glutamine => Carbamoyl phosphate. 2 ATP + L-Glutamine + HCO3- + H2O <=> 2 ADP + Orthophosphate + L-Glutamate + Carbamoyl phosphate (R00575, EC 6.3.5.5). Catalysed by carbamoyl-phosphate synthase large subunit: carB (NHE_0204); carbamoyl-phosphate synthase small subunit: carA (NHE_0476).
2) Carbamoyl phosphate => N-Carbamoyl-L-aspartate. Carbamoyl phosphate + L-Aspartate <=> Orthophosphate + N-Carbamoyl-L-aspartate (R01397, EC 2.1.3.2). Catalysed by aspartate carbamoyltransferase catalytic subunit: NHE_0484.
3) N-Carbamoyl-L-aspartate => (S)-Dihydroorotate. (S)-Dihydroorotate + H2O <=> N-Carbamoyl-L-aspartate (R01993, EC 3.5.2.3). Catalysed by dihydroorotase: pyrC (NHE_0141).
4) (S)-Dihydroorotate => Orotate. (S)-Dihydroorotate + Quinone <=> Orotate + Hydroquinone (R01868, EC 1.3.5.2). Catalysed by dihydroorotate dehydrogenase: pyrD (NHE_0163).
5) Orotate + 5-Phospho-alpha-D-ribose 1-diphosphate => Orotidine 5'-phosphate. Orotidine 5'-phosphate + Diphosphate <=> Orotate + 5-Phospho-alpha-D-ribose 1-diphosphate (R01870, EC 2.4.2.10). Catalysed by orotate phosphoribosyltransferase: pyrE (NHE_0517).
6) Orotidine 5'-phosphate => UMP. Orotidine 5'-phosphate <=> UMP + CO2 (R00965, EC 4.1.1.23). Catalysed by orotidine-5'-phosphate decarboxylase: pyrF (NHE_0752).

## Ubiquinone biosynthesis, prokaryotes, chorismate (+ polyprenyl-PP) => ubiquinol (module M00117, partly present)
1) Chorismate <=> 4-Hydroxybenzoate. Reaction R01302.
2) 4-Hydroxybenzoate + all-trans-Polyprenyl diphosphate => 4-Hydroxy-3-polyprenylbenzoate. all-trans-Polyprenyl diphosphate + 4-Hydroxybenzoate <=> 4-Hydroxy-3-polyprenylbenzoate + Diphosphate (R05000, EC 2.5.1.39). Catalysed by 4-hydroxybenzoate polyprenyltransferase: NHE_0765.
3) 4-Hydroxy-3-polyprenylbenzoate => 2-Polyprenylphenol. Reaction R04985.
4) 2-Polyprenylphenol => 2-Polyprenyl-6-hydroxyphenol. Reaction R08768.
5) 2-Polyprenyl-6-hydroxyphenol => 2-Polyprenyl-6-methoxyphenol. 2-Polyprenyl-6-hydroxyphenol + S-Adenosyl-L-methionine <=> 2-Polyprenyl-6-methoxyphenol + S-Adenosyl-L-homocysteine (R08769, EC 2.1.1.222). Catalysed by 2-polyprenyl-6-hydroxyphenyl methylase / 3-demethylubiquinone-9 3-methyltransferase: ubiG (NHE_0603).
6) 2-Polyprenyl-6-methoxyphenol => 2-Methoxy-6-all-trans-polyprenyl-1,4-benzoquinol. 2-Polyprenyl-6-methoxyphenol + Oxygen <=> 2-Methoxy-6-all-trans-polyprenyl-1,4-benzoquinol + H2O (R12658, EC 1.14.13.-). Catalysed by 2-octaprenyl-6-methoxyphenol hydroxylase: NHE_0365.
7) 2-Methoxy-6-all-trans-polyprenyl-1,4-benzoquinol => 5-Methoxy-2-methyl-3-(all-trans-polyprenyl)benzene-1,4-diol. S-Adenosyl-L-methionine + 2-Methoxy-6-all-trans-polyprenyl-1,4-benzoquinol <=> S-Adenosyl-L-homocysteine + 5-Methoxy-2-methyl-3-(all-trans-polyprenyl)benzene-1,4-diol (R09737, EC 2.1.1.201). Catalysed by demethylmenaquinone methyltransferase / 2-methoxy-6-polyprenyl-1,4-benzoquinol methylase: NHE_0906.
8) 5-Methoxy-2-methyl-3-(all-trans-polyprenyl)benzene-1,4-diol => 3-Demethylubiquinol. 5-Methoxy-2-methyl-3-(all-trans-polyprenyl)benzene-1,4-diol + Reduced acceptor + Oxygen <=> 3-Demethylubiquinol + Acceptor + H2O (R12067, EC 1.14.99.60). Catalysed by 3-demethoxyubiquinol 3-hydroxylase: NHE_0327.
9) 3-Demethylubiquinol => Ubiquinol. S-Adenosyl-L-methionine + 3-Demethylubiquinol <=> S-Adenosyl-L-homocysteine + Ubiquinol (R12657, EC 2.1.1.64). Catalysed by 2-polyprenyl-6-hydroxyphenyl methylase / 3-demethylubiquinone-9 3-methyltransferase: ubiG.

## C1-unit interconversion, prokaryotes (module M00140, partly present)
1) Tetrahydrofolate => 5,10-Methylenetetrahydrofolate. 5,10-Methylenetetrahydrofolate + Glycine + H2O <=> Tetrahydrofolate + L-Serine (R00945, EC 2.1.2.1). Catalysed by glycine hydroxymethyltransferase: NHE_0200.
2) 5,10-Methylenetetrahydrofolate <=> 5,10-Methenyltetrahydrofolate. 5,10-Methylenetetrahydrofolate + NADP+ <=> 5,10-Methenyltetrahydrofolate + NADPH (R01220, EC 1.5.1.5). Catalysed by methylenetetrahydrofolate dehydrogenase (NADP+) / methenyltetrahydrofolate cyclohydrolase: NHE_0782.
3) 5,10-Methenyltetrahydrofolate <=> 10-Formyltetrahydrofolate. 5,10-Methenyltetrahydrofolate + H2O <=> 10-Formyltetrahydrofolate + H+ (R01655, EC 3.5.4.9). Catalysed by methylenetetrahydrofolate dehydrogenase (NADP+) / methenyltetrahydrofolate cyclohydrolase: NHE_0782.
4) 10-Formyltetrahydrofolate => Tetrahydrofolate. Reaction R00943.

## NAD biosynthesis, aspartate => quinolinate => NAD (module M00115, partly present)
1) L-Aspartate => Iminoaspartate. Reaction R00481 or R07410 or R07407.
2) Iminoaspartate => Quinolinate. Reaction R04292.
3) Quinolinate => Nicotinate D-ribonucleotide. Nicotinate D-ribonucleotide + Diphosphate + CO2 <=> Quinolinate + 5-Phospho-alpha-D-ribose 1-diphosphate (R03348, EC 2.4.2.19). Catalysed by nicotinate-nucleotide pyrophosphorylase (carboxylating): nadC (NHE_0109).
4) Nicotinate D-ribonucleotide => Deamino-NAD+. ATP + Nicotinate D-ribonucleotide <=> Diphosphate + Deamino-NAD+ (R03005, EC 2.7.7.18). Catalysed by nicotinate-nucleotide adenylyltransferase: NHE_0675.
5) Deamino-NAD+ => NAD+. ATP + Deamino-NAD+ + L-Glutamine + H2O <=> AMP + Diphosphate + NAD+ + L-Glutamate (R00257, EC 6.3.5.1). Catalysed by NAD+ synthase (glutamine-hydrolysing): nadE (NHE_0093).

## Further reactions
- 1-Deoxy-D-xylulose 5-phosphate + Iminoglycine + Thiocarboxy-[sulfur-carrier protein] => 2-[(2R,5Z)-2-Carboxy-4-methylthiazol-5(2H)-ylidene]ethyl phosphate. 1-Deoxy-D-xylulose 5-phosphate + Iminoglycine + Thiocarboxy-[sulfur-carrier protein] <=> 2-[(2R,5Z)-2-Carboxy-4-methylthiazol-5(2H)-ylidene]ethyl phosphate + Sulfur-carrier protein + 2 H2O (R10247, EC 2.8.1.10). Catalysed by thiazole synthase: NHE_0456.
- Aminoimidazole ribotide => 4-Amino-2-methyl-5-(phosphooxymethyl)pyrimidine. Aminoimidazole ribotide + S-Adenosyl-L-methionine <=> 4-Amino-2-methyl-5-(phosphooxymethyl)pyrimidine + 5'-Deoxyadenosine + L-Methionine + Formate + CO (R03472, EC 4.1.99.17). Catalysed by phosphomethylpyrimidine synthase: NHE_0922.
- 4-Amino-2-methyl-5-(phosphooxymethyl)pyrimidine => 4-Amino-5-hydroxymethyl-2-methylpyrimidine diphosphate. ATP + 4-Amino-2-methyl-5-(phosphooxymethyl)pyrimidine <=> ADP + 4-Amino-5-hydroxymethyl-2-methylpyrimidine diphosphate (R04509, EC 2.7.4.7). Catalysed by hydroxymethylpyrimidine/phosphomethylpyrimidine kinase: thiD (NHE_0909).
- Demethylmenaquinol => Menaquinol. Demethylmenaquinol + S-Adenosyl-L-methionine <=> Menaquinol + S-Adenosyl-L-homocysteine (R09736, EC 2.1.1.163). Catalysed by demethylmenaquinone methyltransferase / 2-methoxy-6-polyprenyl-1,4-benzoquinol methylase: NHE_0906.
- Coproporphyrin III => Fe-coproporphyrin III. Fe-coproporphyrin III + 2 H+ <=> Coproporphyrin III + Fe2+ (R11329, EC 4.99.1.9). Catalysed by protoporphyrin/coproporphyrin ferrochelatase: hemH.
- Glycine => 5-Aminolevulinate. Succinyl-CoA + Glycine <=> 5-Aminolevulinate + CoA + CO2 (R00830, EC 2.3.1.37). Catalysed by 5-aminolevulinate synthase: hemA (NHE_0791).
- 6-(Hydroxymethyl)-7,8-dihydropterin => Dihydropteroate. 6-(Hydroxymethyl)-7,8-dihydropterin + 4-Aminobenzoate <=> Dihydropteroate + H2O (R03066, EC 2.5.1.15). Catalysed by dihydropteroate synthase: folP (NHE_0458).
- 6-Hydroxymethyl-7,8-dihydropterin diphosphate => Dihydropteroate. 6-Hydroxymethyl-7,8-dihydropterin diphosphate + 4-Aminobenzoate <=> Diphosphate + Dihydropteroate (R03067, EC 2.5.1.15). Catalysed by dihydropteroate synthase: folP.
- Dihydropteroate => Dihydrofolate. ATP + Dihydropteroate + L-Glutamate <=> ADP + Orthophosphate + Dihydrofolate (R02237, EC 6.3.2.12, 6.3.2.17). Catalysed by dihydrofolate synthase / folylpolyglutamate synthase: folC (NHE_0678).
- 3-Amino-2-oxopropyl phosphate => Pyridoxine phosphate. 3-Amino-2-oxopropyl phosphate + 1-Deoxy-D-xylulose 5-phosphate <=> Pyridoxine phosphate + Orthophosphate + 2 H2O (R05838, EC 2.6.99.2). Catalysed by pyridoxine 5-phosphate synthase: NHE_0306.
- Pyridoxine phosphate => Pyridoxal phosphate. Pyridoxine phosphate + Oxygen <=> Hydrogen peroxide + Pyridoxal phosphate (R00278, EC 1.4.3.5). Catalysed by pyridoxamine 5'-phosphate oxidase: pdxH (NHE_0355).
- Pantetheine 4'-phosphate => Dephospho-CoA. ATP + Pantetheine 4'-phosphate <=> Diphosphate + Dephospho-CoA (R03035, EC 2.7.7.3). Catalysed by pantetheine-phosphate adenylyltransferase: coaD (NHE_0004).
- Dephospho-CoA => CoA. ATP + Dephospho-CoA <=> ADP + CoA (R00130, EC 2.7.1.24). Catalysed by dephospho-CoA kinase: coaE (NHE_0291).
- 8-Amino-7-(carboxyamino)nonanoate => Dethiobiotin. 8-Amino-7-(carboxyamino)nonanoate + ATP <=> Dethiobiotin + ADP + Orthophosphate (R12934, EC 6.3.3.3). Catalysed by dethiobiotin synthetase: bioD.
- Heme => Heme O. Heme + H2O + trans,trans-Farnesyl diphosphate <=> Heme O + Diphosphate (R07411, EC 2.5.1.141). Catalysed by heme o synthase: cyoE (NHE_0597).
- Heme O => Heme A. Heme O + H2O + 2 Acceptor <=> Heme A + 2 Reduced acceptor (R07412, EC 1.17.99.9). Catalysed by heme a synthase: NHE_0815.
- GTP => 7,8-Dihydroneopterin 3'-triphosphate. GTP + H2O <=> 7,8-Dihydroneopterin 3'-triphosphate + Formate (R00424, EC 3.5.4.16). Catalysed by GTP cyclohydrolase IA: NHE_0568.
- NAD+ => NADP+. ATP + NAD+ <=> ADP + NADP+ (R00104, EC 2.7.1.23). Catalysed by NAD+ kinase: NHE_0292.
- Tetrahydrofolate <=> THF-L-glutamate. ATP + Tetrahydrofolate + L-Glutamate <=> ADP + Orthophosphate + THF-L-glutamate (R00942, EC 6.3.2.17). Catalysed by dihydrofolate synthase / folylpolyglutamate synthase: folC.
- 4-Amino-5-hydroxymethyl-2-methylpyrimidine => 4-Amino-2-methyl-5-(phosphooxymethyl)pyrimidine. ATP + 4-Amino-5-hydroxymethyl-2-methylpyrimidine <=> ADP + 4-Amino-2-methyl-5-(phosphooxymethyl)pyrimidine (R03471, EC 2.7.1.49). Catalysed by hydroxymethylpyrimidine/phosphomethylpyrimidine kinase: thiD.
- L-Methionine => S-Adenosyl-L-methionine. Orthophosphate + Diphosphate + S-Adenosyl-L-methionine <=> ATP + L-Methionine + H2O (R00177, EC 2.5.1.6). Catalysed by S-adenosylmethionine synthetase: metK (NHE_0460).
- L-Cysteine => [Enzyme]-S-sulfanylcysteine. [Enzyme]-cysteine + L-Cysteine <=> [Enzyme]-S-sulfanylcysteine + L-Alanine (R07460, EC 2.8.1.7). Catalysed by cysteine desulfurase: NHE_0284, NHE_0285.
- THF-polyglutamate <=> THF-polyglutamate. ATP + THF-polyglutamate(n) + L-Glutamate <=> ADP + Orthophosphate + THF-polyglutamate(n+1) (R04241, EC 6.3.2.17). Catalysed by dihydrofolate synthase / folylpolyglutamate synthase: folC.

## Other genes on the map
- folK (NHE_0459): 2-amino-4-hydroxy-6-hydroxymethyldihydropteridine diphosphokinase [K00950; EC 2.7.6.3]

## Modules complete in this genome
- Adenine ribonucleotide biosynthesis, IMP => ADP,ATP (M00049)
- Pyrimidine ribonucleotide biosynthesis, UMP => UDP/UTP,CDP/CTP (M00052)
- Glutathione biosynthesis, glutamate => glutathione (M00118)
- Biotin biosynthesis, pimeloyl-ACP/CoA => biotin (M00123)
- Lipoic acid biosynthesis, plants and bacteria, octanoyl-ACP => dihydrolipoyl-E2/H (M00881)
